One subsystem of GCA_002925905.1 (dienerlab/2026_strain_course), a genome-scale metabolic model of an organism or community that the file does not name: 8 reactions and 6 genes.

reaction | equation | compartment | EC | gene rule | PMID
Cytidine aminohydrolase | H2O + H+ + Cytidine → NH3 + Uridine | cytosol | 3.5.4.5 | PRDB01000009_1_201 | -
Uridine:phosphate alpha-D-ribosyltransferase | Phosphate + Uridine ⇌ Uracil + Ribose 1-phosphate | cytosol | 2.4.2.2, 2.4.2.4 | PRDB01000001_1_441 or PRDB01000001_1_931 | -
deoxyuridine:orthophosphate 2-deoxy-D-ribosyltransferase | Phosphate + Deoxyuridine ⇌ Uracil + deoxyribose-1-phosphate | cytosol | 2.4.2.2, 2.4.2.4 | PRDB01000001_1_931 or PRDB01000001_1_933 or PRDB01000005_1_138 or PRDB01000009_1_8 | -
Cytidine:orthophosphate alpha-D-ribosyltransferase | Phosphate + Cytidine ⇌ Cytosine + Ribose 1-phosphate | cytosol | 2.4.2.2, 2.4.2.4 | PRDB01000001_1_441 or PRDB01000001_1_931 | -
5-fluorouridine:phosphate alpha-D-ribosyltransferase | Ribose 1-phosphate + 5-FU ⇌ Phosphate + 5-Fluorouridine | cytosol | 2.4.2.3, 2.4.2.2 | PRDB01000001_1_441 or PRDB01000001_1_931 | -
Pyrimidine-nucleoside:orthophosphate alpha-D-ribosyltransferase | Phosphate + N-D-Ribosylpyrimidine → H+ + Ribose 1-phosphate + Pyrimidine | cytosol | 2.4.2.2, 2.4.2.4 | PRDB01000001_1_441 or PRDB01000001_1_931 | -
Deoxycytidine aminohydrolase | H2O + H+ + Deoxycytidine → NH3 + Deoxyuridine | cytosol | 3.5.4.5 | PRDB01000009_1_201 | -
5'-deoxy-5-fluorocytidine aminohydrolase | H2O + H+ + 5'-Deoxy-5-fluorocytidine → NH3 + Doxifluridine | cytosol | 3.5.4.5 | PRDB01000009_1_201 | -

Genes: PRDB01000001_1_441, PRDB01000001_1_931, PRDB01000009_1_201, PRDB01000001_1_933, PRDB01000005_1_138, PRDB01000009_1_8

Subsystem: pyrimidine ribonucleosides degradation